Pathway: Glycine, serine and threonine metabolism - Mannheimia haemolytica USMARC_2286
KEGG pathway mhal00260
Organism: Mannheimia haemolytica USMARC_2286 (Prokaryotes > Bacteria > other Gammaproteobacteria > Mannheimia)
The steps and any description are KEGG's general ones. This genome's genes are matched to them by orthology.
Class: Metabolism > Amino acid metabolism

Serine is derived from 3-phospho-D-glycerate, an intermediate of glycolysis, and glycine is derived from serine. Threonine is an essential amino acid, which animals cannot synthesize. In bacteria and plants, threonine is derived from aspartate.

Threonine biosynthesis, aspartate => homoserine => threonine (module M00018, complete in this genome):
1. L-Aspartate => 4-Phospho-L-aspartate. ATP + L-Aspartate <=> ADP + 4-Phospho-L-aspartate (R00480, EC 2.7.2.4). Catalysed by aspartate kinase: N220_06495; bifunctional aspartokinase / homoserine dehydrogenase 1: thrA (N220_10325).
2. 4-Phospho-L-aspartate => L-Aspartate 4-semialdehyde. L-Aspartate 4-semialdehyde + Orthophosphate + NADP+ <=> 4-Phospho-L-aspartate + NADPH + H+ (R02291, EC 1.2.1.11). Catalysed by aspartate-semialdehyde dehydrogenase: N220_05395.
3. L-Aspartate 4-semialdehyde <=> L-Homoserine. L-Homoserine + NAD+ <=> L-Aspartate 4-semialdehyde + NADH + H+ (R01773, EC 1.1.1.3). Catalysed by bifunctional aspartokinase / homoserine dehydrogenase 1: thrA. Alternatively: L-Homoserine + NADP+ <=> L-Aspartate 4-semialdehyde + NADPH + H+ (R01775, EC 1.1.1.3). Catalysed by bifunctional aspartokinase / homoserine dehydrogenase 1: thrA.
4. L-Homoserine => O-Phospho-L-homoserine. ATP + L-Homoserine <=> ADP + O-Phospho-L-homoserine (R01771, EC 2.7.1.39). Catalysed by homoserine kinase: N220_10330.
5. O-Phospho-L-homoserine => L-Threonine. O-Phospho-L-homoserine + H2O <=> L-Threonine + Orthophosphate (R01466, EC 4.2.3.1). Catalysed by threonine synthase: N220_01855.

Serine biosynthesis, glycerate-3P => serine (module M00020, complete in this genome):
1. 3-Phospho-D-glycerate <=> 3-Phosphonooxypyruvate. 3-Phospho-D-glycerate + NAD+ <=> 3-Phosphonooxypyruvate + NADH + H+ (R01513, EC 1.1.1.95). Catalysed by D-3-phosphoglycerate dehydrogenase / 2-oxoglutarate reductase: N220_02215.
2. 3-Phosphonooxypyruvate <=> O-Phospho-L-serine. O-Phospho-L-serine + 2-Oxoglutarate <=> 3-Phosphonooxypyruvate + L-Glutamate (R04173, EC 2.6.1.52). Catalysed by phosphoserine aminotransferase: N220_07960.
3. O-Phospho-L-serine => L-Serine. O-Phospho-L-serine + H2O <=> L-Serine + Orthophosphate (R00582, EC 3.1.3.3). Catalysed by phosphoserine phosphatase: N220_11225.

Further reactions:
  L-Aspartate 4-semialdehyde => L-2,4-Diaminobutanoate. L-Glutamate + L-Aspartate 4-semialdehyde <=> 2-Oxoglutarate + L-2,4-Diaminobutanoate (R06977, EC 2.6.1.76). Catalysed by diaminobutyrate-2-oxoglutarate transaminase: N220_01650.
  Glycine <=> L-Serine. 5,10-Methylenetetrahydrofolate + Glycine + H2O <=> Tetrahydrofolate + L-Serine (R00945, EC 2.1.2.1). Catalysed by glycine hydroxymethyltransferase: N220_11000.
  L-Serine => Pyruvate. L-Serine <=> Pyruvate + Ammonia (R00220, EC 4.3.1.17, 4.3.1.19). Catalysed by L-serine dehydratase: N220_04095; threonine dehydratase: N220_02200.
  Dihydrolipoylprotein => Lipoylprotein. Dihydrolipoylprotein + NAD+ <=> Lipoylprotein + NADH + H+ (R03815, EC 1.8.1.4). Catalysed by dihydrolipoyl dehydrogenase: N220_08040.
  L-2,4-Diaminobutanoate => 1,3-Diaminopropane. L-2,4-Diaminobutanoate <=> 1,3-Diaminopropane + CO2 (R07650, EC 4.1.1.86). Catalysed by L-2,4-diaminobutyrate decarboxylase: N220_01655.
  L-Threonine => 2-Oxobutanoate. L-Threonine <=> 2-Oxobutanoate + Ammonia (R00996, EC 4.3.1.19). Catalysed by threonine dehydratase: N220_02200.
  L-Serine <=> D-Serine (R00589, EC 5.1.1.10). Catalysed by amino-acid racemase: N220_11830.
  L-Serine => Phosphatidylserine. CDP-diacylglycerol + L-Serine <=> CMP + Phosphatidylserine (R01800, EC 2.7.8.8). Catalysed by CDP-diacylglycerol---serine O-phosphatidyltransferase: pssA (N220_02255).
  D-Glycerate <=> Hydroxypyruvate. D-Glycerate + NAD+ <=> Hydroxypyruvate + NADH + H+ (R01388, EC 1.1.1.29). Catalysed by glycerate dehydrogenase: N220_11090.
  D-Glycerate => 2-Phospho-D-glycerate. D-Glycerate + ATP <=> 2-Phospho-D-glycerate + ADP (R08572, EC 2.7.1.165). Catalysed by glycerate 2-kinase: N220_13365.
  2-Phospho-D-glycerate <=> 3-Phospho-D-glycerate (R01518, EC 5.4.2.11). Catalysed by 2,3-bisphosphoglycerate-dependent phosphoglycerate mutase: gpmA (N220_08780).

Modules complete in this genome:
  Serine biosynthesis, glycerate-3P => serine (M00020)
  Threonine biosynthesis, aspartate => homoserine => threonine (M00018)
